# Starch and sucrose metabolism - Streptococcus equi subsp. zooepidemicus MGCS10565
KEGG pathway sez00500
Organism: Streptococcus equi subsp. zooepidemicus MGCS10565 (Prokaryotes > Bacteria > Bacilli > Streptococcus)
The steps and any description are KEGG's general ones. This genome's genes are matched to them by orthology.
Class: Metabolism > Carbohydrate metabolism

Glycogen biosynthesis, glucose-1P => glycogen/starch (module M00854, complete in this genome)
Step 1: D-Glucose 1-phosphate => UDP-glucose. UTP + D-Glucose 1-phosphate <=> Diphosphate + UDP-glucose (R00289, EC 2.7.7.9). Catalysed by UTP--glucose-1-phosphate uridylyltransferase: hasC.1 (Sez_0201), hasC.2 (Sez_0216).
Step 2: UDP-glucose => Amylose. Reaction R00292. No gene is listed for this step.
Step 3: From the substrate of step 1: D-Glucose 1-phosphate => ADP-glucose. ATP + D-Glucose 1-phosphate <=> Diphosphate + ADP-glucose (R00948, EC 2.7.7.27). Catalysed by glucose-1-phosphate adenylyltransferase: glgC (Sez_0788), glgD (Sez_0789).
Step 4: ADP-glucose => Amylose. ADP-glucose + Amylose <=> ADP + Amylose (R02421, EC 2.4.1.21). Catalysed by starch synthase: glgA (Sez_0790).
Step 5: Amylose <=> Starch (R02110, EC 2.4.1.18). Catalysed by 1,4-alpha-glucan branching enzyme: glgB (Sez_0787).

Glycogen degradation, glycogen => glucose-6P (module M00855, complete in this genome)
Step 1: Starch => D-Glucose 1-phosphate. Starch + Orthophosphate <=> Amylose + D-Glucose 1-phosphate (R02111, EC 2.4.1.1). Catalysed by glycogen phosphorylase: glgP (Sez_0791), malP (Sez_1254); 4-alpha-glucanotransferase: malQ (Sez_1255); pullulanase: pulA (Sez_0786).
Step 2: D-Glucose 1-phosphate <=> D-Glucose 6-phosphate (R08639, EC 5.4.2.2). Catalysed by phosphoglucomutase: Sez_0613, pgmA (Sez_0941).

Further reactions
D-Glucose => D-Glucose 6-phosphate. ATP + D-Glucose <=> ADP + D-Glucose 6-phosphate (R00299, EC 2.7.1.2). Catalysed by glucokinase: glcK (Sez_0587).
D-Glucose 6-phosphate <=> D-Fructose 6-phosphate (R00771, EC 5.3.1.9). Catalysed by glucose-6-phosphate isomerase: gpi (Sez_0203).
alpha,alpha-Trehalose => alpha,alpha'-Trehalose 6-phosphate. alpha,alpha-Trehalose + Protein N(pi)-phospho-L-histidine <=> alpha,alpha'-Trehalose 6-phosphate + Protein histidine (R02780, EC 2.7.1.201). Catalysed by sugar PTS system EIIA component: ptsG (Sez_0243).
Cellobiose => 6-Phospho-beta-D-glucosyl-(1,4)-D-glucose. Protein N(pi)-phospho-L-histidine + Cellobiose <=> Protein histidine + 6-Phospho-beta-D-glucosyl-(1,4)-D-glucose (R11172, EC 2.7.1.205). Catalysed by cellobiose PTS system EIIA component: celA (Sez_1280), celA (Sez_1428), celA (Sez_1811); cellobiose PTS system EIIB component: Sez_1281, Sez_1429, celB (Sez_1810); cellobiose PTS system EIIC component: celB (Sez_1278), celC (Sez_1426), celB (Sez_1427), celC (Sez_1809).
6-Phospho-beta-D-glucosyl-(1,4)-D-glucose => D-Glucose 6-phosphate + D-Glucose. 6-Phospho-beta-D-glucosyl-(1,4)-D-glucose + H2O <=> D-Glucose + D-Glucose 6-phosphate (R00839, EC 3.2.1.86). Catalysed by 6-phospho-beta-glucosidase: Sez_1374, bglA (Sez_1506).
Starch <=> Dextrin + Maltose (R02112, EC 3.2.1.1, 3.2.1.133). Catalysed by alpha-amylase: amyS (Sez_1409), amyE (Sez_1724); cyclomaltodextrinase / maltogenic alpha-amylase / neopullulanase: amyB (Sez_1265).
Maltose => Maltose 6'-phosphate. Protein N(pi)-phospho-L-histidine + Maltose <=> Protein histidine + Maltose 6'-phosphate (R04111, EC 2.7.1.208). Catalysed by sugar PTS system EIIA component: ptsG; maltose PTS system EIICB or EIICBA component: Sez_1783.
Maltose 6'-phosphate => Maltose. Maltose 6'-phosphate + H2O <=> Maltose + Orthophosphate (R10486, EC 3.1.3.90). Catalysed by maltose 6'-phosphate phosphatase: Sez_1782.
Maltose => D-Glucose + Amylose. Amylose + n D-Glucose <=> n Maltose (R05196, EC 2.4.1.25). Catalysed by 4-alpha-glucanotransferase: malQ.
Starch <=> Cyclomaltodextrin (R11260, EC 2.4.1.19). Catalysed by cyclomaltodextrin glucanotransferase: amyA (Sez_1264).
Cyclomaltodextrin => Maltodextrin. Cyclomaltodextrin + H2O <=> Maltodextrin (R03122, EC 3.2.1.54). Catalysed by cyclomaltodextrinase / maltogenic alpha-amylase / neopullulanase: amyB.
Maltodextrin => Maltose. Maltodextrin + H2O <=> Maltose (R11262, EC 3.2.1.1, 3.2.1.133). Catalysed by alpha-amylase: amyS, amyE; cyclomaltodextrinase / maltogenic alpha-amylase / neopullulanase: amyB.
Sucrose => D-Glucose + D-Fructose. Sucrose + H2O <=> D-Fructose + D-Glucose (R00801, EC 3.2.1.26). Catalysed by beta-fructofuranosidase: scrB (Sez_0362).
D-Fructose => D-Fructose 6-phosphate. ATP + D-Fructose <=> ADP + D-Fructose 6-phosphate (R00760, EC 2.7.1.4). Catalysed by fructokinase: scrK (Sez_0365).
Sucrose => Sucrose 6-phosphate. Sucrose + Protein N(pi)-phospho-L-histidine <=> Sucrose 6-phosphate + Protein histidine (R00811, EC 2.7.1.211). Catalysed by sucrose PTS system EIIBCA or EIIBC component: scrA (Sez_0363).
Sucrose 6-phosphate => D-Fructose + D-Glucose 6-phosphate. Sucrose 6-phosphate + H2O <=> D-Fructose + D-Glucose 6-phosphate (R03921, EC 3.2.1.26). Catalysed by beta-fructofuranosidase: scrB.

Modules complete in this genome
Glycogen degradation, glycogen => glucose-6P (M00855)
Glycogen biosynthesis, glucose-1P => glycogen/starch (M00854)
